A KEGG organism pathway
Organism: Halorubrum trapanicum MBLA0071
Genes are placed on KEGG's reference pathway by orthology. The organism may not use every step.
Only part of this genome's gene assignments is listed here.

Reactions:
  (2S,4S)-4-Hydroxy-2,3,4,5-tetrahydrodipicolinate => 2,3,4,5-Tetrahydrodipicolinate. 2,3,4,5-Tetrahydrodipicolinate + NAD+ + H2O <=> (2S,4S)-4-Hydroxy-2,3,4,5-tetrahydrodipicolinate + NADH + H+ (R04198, EC 1.17.1.8). Catalysed by 4-hydroxy-tetrahydrodipicolinate reductase: dapB (ACOZ36_03785).
  (2S,4S)-4-Hydroxy-2,3,4,5-tetrahydrodipicolinate => 2,3,4,5-Tetrahydrodipicolinate. 2,3,4,5-Tetrahydrodipicolinate + NADP+ + H2O <=> (2S,4S)-4-Hydroxy-2,3,4,5-tetrahydrodipicolinate + NADPH + H+ (R04199, EC 1.17.1.8). Catalysed by 4-hydroxy-tetrahydrodipicolinate reductase: dapB.
  Glycerone phosphate <=> D-Glyceraldehyde 3-phosphate. D-Glyceraldehyde 3-phosphate <=> Glycerone phosphate (R01015, EC 5.3.1.1). Catalysed by triosephosphate isomerase (TIM): tpiA (ACOZ36_03910).
  Phosphoenolpyruvate => Pyruvate. ATP + Pyruvate <=> ADP + Phosphoenolpyruvate (R00200, EC 2.7.1.40). Catalysed by pyruvate kinase: pyk (ACOZ36_01935).
  L-Threonine => 2-Oxobutanoate. L-Threonine <=> 2-Oxobutanoate + Ammonia (R00996, EC 4.3.1.19). Catalysed by threonine dehydratase: ilvA (ACOZ36_00215), ilvA (ACOZ36_00960).
  O-Phospho-L-serine => L-Serine. O-Phospho-L-serine + H2O <=> L-Serine + Orthophosphate (R00582, EC 3.1.3.3). Catalysed by phosphoserine phosphatase: serB (ACOZ36_12820).
  L-Serine => Pyruvate. L-Serine <=> Pyruvate + Ammonia (R00220, EC 4.3.1.19). Catalysed by threonine dehydratase: ilvA.

Name of this pathway: Biosynthesis of amino acids - Halorubrum trapanicum MBLA0071
KEGG pathway htp01230
Class: Pathway map
